Fatty acid metabolism - Phyllostomus discolor (pale spear-nosed bat) (part 2 of 2)
KEGG pathway pdic01212
Organism: Phyllostomus discolor (pale spear-nosed bat) (Eukaryotes > Animals > Mammals > Chiroptera)
Projected from a reference pathway through KEGG orthologs, so not all of it need apply to this organism.

## beta-Oxidation (module M00087, complete in this genome)
(25) Butanoyl-CoA <=> Crotonoyl-CoA. Butanoyl-CoA + FAD <=> FADH2 + Crotonoyl-CoA (R01175, EC 1.3.3.6, 1.3.8.1, 1.3.8.7). Catalysed by acyl-CoA oxidase: ACOX3, 114489962, ACOX1; butyryl-CoA dehydrogenase: ACADS; acyl-CoA dehydrogenase: ACADM; short-chain 2-methylacyl-CoA dehydrogenase: ACADSB.
(26) Crotonoyl-CoA <=> (S)-3-Hydroxybutanoyl-CoA. (S)-3-Hydroxybutanoyl-CoA <=> Crotonoyl-CoA + H2O (R03026, EC 4.2.1.17). Catalysed by enoyl-CoA hydratase: ECHS1; enoyl-CoA hydratase / 3-hydroxyacyl-CoA dehydrogenase / 3,2-trans-enoyl-CoA isomerase: EHHADH; enoyl-CoA hydratase / long-chain 3-hydroxyacyl-CoA dehydrogenase: HADHA.
(27) (S)-3-Hydroxybutanoyl-CoA <=> Acetoacetyl-CoA. (S)-3-Hydroxybutanoyl-CoA + NAD+ <=> Acetoacetyl-CoA + NADH + H+ (R01975, EC 1.1.1.35). Catalysed by 3-hydroxyacyl-CoA dehydrogenase: HADH; enoyl-CoA hydratase / 3-hydroxyacyl-CoA dehydrogenase / 3,2-trans-enoyl-CoA isomerase: EHHADH.
(28) Acetoacetyl-CoA <=> Acetyl-CoA. 2 Acetyl-CoA <=> CoA + Acetoacetyl-CoA (R00238, EC 2.3.1.16, 2.3.1.9). Catalysed by acetyl-CoA C-acetyltransferase: ACAT2, ACAT1; acetyl-CoA acyltransferase 2: ACAA2; acetyl-CoA acyltransferase: HADHB; acetyl-CoA acyltransferase 1: ACAA1.

## Fatty acid elongation in mitochondria (module M00085, complete in this genome)
(1) Acyl-CoA + Acetyl-CoA => 3-Oxoacyl-CoA. Acyl-CoA + Acetyl-CoA <=> CoA + 3-Oxoacyl-CoA (R00391, EC 2.3.1.16). Catalysed by acetyl-CoA acyltransferase 2: ACAA2; acetyl-CoA acyltransferase: HADHB.
(2) 3-Oxoacyl-CoA => (3S)-3-Hydroxyacyl-CoA. (3S)-3-Hydroxyacyl-CoA + NAD+ <=> 3-Oxoacyl-CoA + NADH + H+ (R01778, EC 1.1.1.211, 1.1.1.35). Catalysed by 3-hydroxyacyl-CoA dehydrogenase: HADH; enoyl-CoA hydratase / long-chain 3-hydroxyacyl-CoA dehydrogenase: HADHA.
(3) (3S)-3-Hydroxyacyl-CoA => trans-2,3-Dehydroacyl-CoA. (3S)-3-Hydroxyacyl-CoA <=> trans-2,3-Dehydroacyl-CoA + H2O (R02685, EC 4.2.1.17). Catalysed by enoyl-CoA hydratase: ECHS1; enoyl-CoA hydratase / long-chain 3-hydroxyacyl-CoA dehydrogenase: HADHA.
(4) trans-2,3-Dehydroacyl-CoA => Acyl-CoA. Acyl-CoA + NADP+ <=> trans-2,3-Dehydroacyl-CoA + NADPH + H+ (R07162, EC 1.3.1.38). Catalysed by mitochondrial enoyl-[acyl-carrier protein] reductase / trans-2-enoyl-CoA reductase: MECR.
(5) From the substrate of step 1: Butanoyl-CoA + Acetyl-CoA <=> 3-Oxohexanoyl-CoA. Reaction R01177 (ACAT2, ACAT1, ACAA2, HADHB, ACAA1), as in step 24 of module M00087.
(6) 3-Oxohexanoyl-CoA <=> (S)-Hydroxyhexanoyl-CoA. Reaction R04748 (HADH, EHHADH, HADHA), as in step 23 of module M00087.
(7) (S)-Hydroxyhexanoyl-CoA <=> trans-Hex-2-enoyl-CoA. Reaction R04749 (ECHS1, EHHADH, HADHA), as in step 22 of module M00087.
(8) trans-Hex-2-enoyl-CoA => Hexanoyl-CoA. trans-Hex-2-enoyl-CoA + NADPH + H+ <=> Hexanoyl-CoA + NADP+ (R06985, EC 1.3.1.38). Catalysed by mitochondrial enoyl-[acyl-carrier protein] reductase / trans-2-enoyl-CoA reductase: MECR.
(9) Hexanoyl-CoA + Acetyl-CoA <=> 3-Oxooctanoyl-CoA. Reaction R04747 (ACAA2, HADHB, ACAA1), as in step 20 of module M00087.
(10) 3-Oxooctanoyl-CoA <=> (S)-3-Hydroxyoctanoyl-CoA. Reaction R04745 (HADH, EHHADH, HADHA), as in step 19 of module M00087.
(11) (S)-3-Hydroxyoctanoyl-CoA <=> trans-Oct-2-enoyl-CoA. Reaction R04746 (ECHS1, EHHADH, HADHA), as in step 18 of module M00087.
(12) trans-Oct-2-enoyl-CoA => Octanoyl-CoA. Octanoyl-CoA + NADP+ <=> trans-Oct-2-enoyl-CoA + NADPH + H+ (R03776, EC 1.3.1.38). Catalysed by mitochondrial enoyl-[acyl-carrier protein] reductase / trans-2-enoyl-CoA reductase: MECR.
(13) Octanoyl-CoA + Acetyl-CoA <=> 3-Oxodecanoyl-CoA. Reaction R03778 (ACAA2, HADHB, ACAA1), as in step 16 of module M00087.
(14) 3-Oxodecanoyl-CoA <=> (S)-Hydroxydecanoyl-CoA. Reaction R04743 (HADH, EHHADH, HADHA), as in step 15 of module M00087.
(15) (S)-Hydroxydecanoyl-CoA <=> trans-Dec-2-enoyl-CoA. Reaction R04744 (ECHS1, EHHADH, HADHA), as in step 14 of module M00087.
(16) trans-Dec-2-enoyl-CoA => Decanoyl-CoA. Decanoyl-CoA + NADP+ <=> trans-Dec-2-enoyl-CoA + NADPH + H+ (R04753, EC 1.3.1.38). Catalysed by mitochondrial enoyl-[acyl-carrier protein] reductase / trans-2-enoyl-CoA reductase: MECR.
(17) Decanoyl-CoA + Acetyl-CoA <=> 3-Oxododecanoyl-CoA. Reaction R04742 (ACAA2, HADHB, ACAA1), as in step 12 of module M00087.
(18) 3-Oxododecanoyl-CoA <=> (S)-3-Hydroxydodecanoyl-CoA. Reaction R04741 (HADH, EHHADH, HADHA), as in step 11 of module M00087.
(19) (S)-3-Hydroxydodecanoyl-CoA <=> 2-trans-Dodecenoyl-CoA. Reaction R04170 (ECHS1, EHHADH, HADHA), as in step 10 of module M00087.
(20) 2-trans-Dodecenoyl-CoA => Lauroyl-CoA. Lauroyl-CoA + NADP+ <=> 2-trans-Dodecenoyl-CoA + NADPH + H+ (R03856, EC 1.3.1.38). Catalysed by mitochondrial enoyl-[acyl-carrier protein] reductase / trans-2-enoyl-CoA reductase: MECR.
(21) Lauroyl-CoA + Acetyl-CoA <=> 3-Oxotetradecanoyl-CoA. Reaction R03858 (ACAA2, HADHB, ACAA1), as in step 8 of module M00087.
(22) 3-Oxotetradecanoyl-CoA <=> (S)-3-Hydroxytetradecanoyl-CoA. Reaction R04739 (HADH, EHHADH, HADHA), as in step 7 of module M00087.
(23) (S)-3-Hydroxytetradecanoyl-CoA <=> trans-Tetradec-2-enoyl-CoA. Reaction R04740 (ECHS1, EHHADH, HADHA), as in step 6 of module M00087.
(24) trans-Tetradec-2-enoyl-CoA => Tetradecanoyl-CoA. Tetradecanoyl-CoA + NADP+ <=> trans-Tetradec-2-enoyl-CoA + NADPH + H+ (R03989, EC 1.3.1.38). Catalysed by mitochondrial enoyl-[acyl-carrier protein] reductase / trans-2-enoyl-CoA reductase: MECR.
(25) Tetradecanoyl-CoA + Acetyl-CoA <=> 3-Oxopalmitoyl-CoA. Reaction R03991 (ACAA2, HADHB, ACAA1), as in step 4 of module M00087.
(26) 3-Oxopalmitoyl-CoA <=> (S)-3-Hydroxyhexadecanoyl-CoA. Reaction R04737 (HADH, EHHADH, HADHA), as in step 3 of module M00087.
(27) (S)-3-Hydroxyhexadecanoyl-CoA <=> trans-Hexadec-2-enoyl-CoA. Reaction R04738 (ECHS1, EHHADH, HADHA), as in step 2 of module M00087.
(28) trans-Hexadec-2-enoyl-CoA => Palmitoyl-CoA. Palmitoyl-CoA + NADP+ <=> trans-Hexadec-2-enoyl-CoA + NADPH + H+ (R01278, EC 1.3.1.38). Catalysed by mitochondrial enoyl-[acyl-carrier protein] reductase / trans-2-enoyl-CoA reductase: MECR.

## beta-Oxidation, peroxisome, VLCFA (module M00861, complete in this genome)
(1) (6Z,9Z,12Z,15Z,18Z,21Z)-Tetracosahexaenoyl-CoA => (2E,6Z,9Z,12Z,15Z,18Z,21Z)-Tetracosaheptaenoyl-CoA. (6Z,9Z,12Z,15Z,18Z,21Z)-Tetracosahexaenoyl-CoA + Oxygen <=> (2E,6Z,9Z,12Z,15Z,18Z,21Z)-Tetracosaheptaenoyl-CoA + Hydrogen peroxide (R07934, EC 1.3.3.6). Catalysed by acyl-CoA oxidase: ACOX3, 114489962, ACOX1.
(2) (2E,6Z,9Z,12Z,15Z,18Z,21Z)-Tetracosaheptaenoyl-CoA => (3R,6Z,9Z,12Z,15Z,18Z,21Z)-3-Hydroxytetracosahexaenoyl-CoA. (3R,6Z,9Z,12Z,15Z,18Z,21Z)-3-Hydroxytetracosahexaenoyl-CoA <=> (2E,6Z,9Z,12Z,15Z,18Z,21Z)-Tetracosaheptaenoyl-CoA + H2O (R07935, EC 4.2.1.119). Catalysed by (3R)-3-hydroxyacyl-CoA dehydrogenase / 3a,7a,12a-trihydroxy-5b-cholest-24-enoyl-CoA hydratase / enoyl-CoA hydratase 2: HSD17B4 (114494306).
(3) (3R,6Z,9Z,12Z,15Z,18Z,21Z)-3-Hydroxytetracosahexaenoyl-CoA => (6Z,9Z,12Z,15Z,18Z,21Z)-3-Oxotetracosahexaenoyl-CoA. (3R,6Z,9Z,12Z,15Z,18Z,21Z)-3-Hydroxytetracosahexaenoyl-CoA + NAD+ <=> (6Z,9Z,12Z,15Z,18Z,21Z)-3-Oxotetracosahexaenoyl-CoA + NADH + H+ (R07936, EC 1.1.1.-). Catalysed by (3R)-3-hydroxyacyl-CoA dehydrogenase / 3a,7a,12a-trihydroxy-5b-cholest-24-enoyl-CoA hydratase / enoyl-CoA hydratase 2: HSD17B4.
(4) (6Z,9Z,12Z,15Z,18Z,21Z)-3-Oxotetracosahexaenoyl-CoA => (4Z,7Z,10Z,13Z,16Z,19Z)-Docosahexaenoyl-CoA. (4Z,7Z,10Z,13Z,16Z,19Z)-Docosahexaenoyl-CoA + Acetyl-CoA <=> CoA + (6Z,9Z,12Z,15Z,18Z,21Z)-3-Oxotetracosahexaenoyl-CoA (R07937, EC 2.3.1.16, 2.3.1.176). Catalysed by acetyl-CoA acyltransferase 1: ACAA1; sterol carrier protein 2: SCP2 (114496777).
(5) New starting compound: (6Z,9Z,12Z,15Z,18Z)-Tetracosapentaenoyl-CoA => (2E,6Z,9Z,12Z,15Z,18Z)-Tetracosahexaenoyl-CoA. (6Z,9Z,12Z,15Z,18Z)-Tetracosapentaenoyl-CoA + Oxygen <=> (2E,6Z,9Z,12Z,15Z,18Z)-Tetracosahexaenoyl-CoA + Hydrogen peroxide (R07950, EC 1.3.3.6). Catalysed by acyl-CoA oxidase: ACOX3, 114489962, ACOX1.
(6) (2E,6Z,9Z,12Z,15Z,18Z)-Tetracosahexaenoyl-CoA => (3R,6Z,9Z,12Z,15Z,18Z)-3-Hydroxytetracosapentaenoyl-CoA. (3R,6Z,9Z,12Z,15Z,18Z)-3-Hydroxytetracosapentaenoyl-CoA <=> (2E,6Z,9Z,12Z,15Z,18Z)-Tetracosahexaenoyl-CoA + H2O (R07951, EC 4.2.1.119). Catalysed by (3R)-3-hydroxyacyl-CoA dehydrogenase / 3a,7a,12a-trihydroxy-5b-cholest-24-enoyl-CoA hydratase / enoyl-CoA hydratase 2: HSD17B4.
(7) (3R,6Z,9Z,12Z,15Z,18Z)-3-Hydroxytetracosapentaenoyl-CoA => (6Z,9Z,12Z,15Z,18Z)-3-Oxotetracosapentaenoyl-CoA. (3R,6Z,9Z,12Z,15Z,18Z)-3-Hydroxytetracosapentaenoyl-CoA + NAD+ <=> (6Z,9Z,12Z,15Z,18Z)-3-Oxotetracosapentaenoyl-CoA + NADH + H+ (R07952, EC 1.1.1.-). Catalysed by (3R)-3-hydroxyacyl-CoA dehydrogenase / 3a,7a,12a-trihydroxy-5b-cholest-24-enoyl-CoA hydratase / enoyl-CoA hydratase 2: HSD17B4.
(8) (6Z,9Z,12Z,15Z,18Z)-3-Oxotetracosapentaenoyl-CoA => (4Z,7Z,10Z,13Z,16Z)-Docosapentaenoyl-CoA. (4Z,7Z,10Z,13Z,16Z)-Docosapentaenoyl-CoA + Acetyl-CoA <=> CoA + (6Z,9Z,12Z,15Z,18Z)-3-Oxotetracosapentaenoyl-CoA (R07953, EC 2.3.1.16, 2.3.1.176). Catalysed by acetyl-CoA acyltransferase 1: ACAA1; sterol carrier protein 2: SCP2.

## Fatty acid biosynthesis, initiation (module M00082, complete in this genome)
(1) Acetyl-CoA => Malonyl-CoA. ATP + Acetyl-CoA + HCO3- <=> ADP + Orthophosphate + Malonyl-CoA (R00742, EC 6.4.1.2). Catalysed by acetyl-CoA carboxylase / biotin carboxylase 1: ACACA (114502852).
(2) Malonyl-CoA => Malonyl-[acyl-carrier protein]. Malonyl-CoA + Acyl-carrier protein <=> CoA + Malonyl-[acyl-carrier protein] (R01626, EC 2.3.1.39, 2.3.1.85). Catalysed by [acyl-carrier-protein] S-malonyltransferase: MCAT (114513945); fatty acid synthase, animal type: FASN.
(3) From the substrate of step 1: Acetyl-CoA => Acetyl-[acyl-carrier protein]. Acetyl-CoA + Acyl-carrier protein <=> CoA + Acetyl-[acyl-carrier protein] (R01624, EC 2.3.1.85). Catalysed by fatty acid synthase, animal type: FASN.
(4) Acetyl-[acyl-carrier protein] + Malonyl-[acyl-carrier protein] => Acetoacetyl-[acp]. Reaction R04355 (FASN, OXSM), as in step 1 of module M00083.

## Further reactions
- Hexadecanoic acid => Palmitoyl-CoA. ATP + Hexadecanoic acid + CoA <=> AMP + Palmitoyl-CoA + Diphosphate (R01280, EC 6.2.1.3). Catalysed by long-chain-fatty-acid---CoA ligase: ACSL3 (114495165), ACSL5 (114497999), ACSL4 (114505395), ACSL1 (114508536), ACSL6 (114509746); long-chain-fatty-acid---CoA ligase: ACSBG1 (114488610), ACSBG2 (114503490).
- Hexadecanoyl-[acp] => Hexadecanoic acid. Hexadecanoyl-[acp] + H2O <=> Acyl-carrier protein + Hexadecanoic acid (R01706, EC 2.3.1.85). Catalysed by fatty acid synthase, animal type: FASN.
- Hexadecanoyl-[acp] => 3-Oxostearoyl-[acp]. Hexadecanoyl-[acp] + Malonyl-[acyl-carrier protein] <=> 3-Oxostearoyl-[acp] + Acyl-carrier protein + CO2 (R07762, EC 2.3.1.179, 2.3.1.199). Catalysed by 3-oxoacyl-[acyl-carrier-protein] synthase II: OXSM; elongation of very long chain fatty acids protein 6: ELOVL6 (114492814).
- Palmitoyl-CoA => Hexadecanoic acid. Palmitoyl-CoA + H2O <=> CoA + Hexadecanoic acid (R01274, EC 3.1.2.22). Catalysed by palmitoyl-protein thioesterase: 114494586, PPT1 (114497885).
- Palmitoyl-CoA => 3-Oxostearoyl-CoA. Malonyl-CoA + Palmitoyl-CoA <=> 3-Oxostearoyl-CoA + CoA + CO2 (R07758, EC 2.3.1.199). Catalysed by elongation of very long chain fatty acids protein 6: ELOVL6.
- 3-Oxostearoyl-CoA => 3-Hydroxyoctadecanoyl-CoA. 3-Oxostearoyl-CoA + NADPH + H+ <=> 3-Hydroxyoctadecanoyl-CoA + NADP+ (R07759, EC 1.1.1.330). Catalysed by 17beta-estradiol 17-dehydrogenase / very-long-chain 3-oxoacyl-CoA reductase: HSD17B12 (114499782), 114511454.
- 3-Hydroxyoctadecanoyl-CoA => (2E)-Octadecenoyl-CoA. 3-Hydroxyoctadecanoyl-CoA <=> (2E)-Octadecenoyl-CoA + H2O (R07760, EC 4.2.1.134). Catalysed by very-long-chain (3R)-3-hydroxyacyl-CoA dehydratase: HACD2 (114490898), HACD3 (114493082), HACD1 (114493281), HACD4 (114503141).
- (2E)-Octadecenoyl-CoA => Stearoyl-CoA. (2E)-Octadecenoyl-CoA + NADPH + H+ <=> Stearoyl-CoA + NADP+ (R07761, EC 1.3.1.93). Catalysed by very-long-chain enoyl-CoA reductase: TECR (114502622).
- Links Stearoyl-CoA and Oleoyl-CoA. Stearoyl-CoA + 2 Ferrocytochrome b5 + Oxygen + 2 H+ <=> Oleoyl-CoA + 2 Ferricytochrome b5 + 2 H2O (R02222, EC 1.14.19.1). Catalysed by stearoyl-CoA desaturase (Delta-9 desaturase): SCD5 (114492317), SCD (114496271).
- Linoleoyl-CoA => gamma-Linolenoyl-CoA. Linoleoyl-CoA + 2 Ferrocytochrome b5 + Oxygen + 2 H+ <=> gamma-Linolenoyl-CoA + 2 Ferricytochrome b5 + 2 H2O (R03814, EC 1.14.19.3). Catalysed by acyl-CoA 6-desaturase (Delta-6 desaturase): FADS2 (114499454).
- (9Z,12Z,15Z)-Octadecatrienoyl-CoA => (6Z,9Z,12Z,15Z)-Octadecatetraenoyl-CoA. (9Z,12Z,15Z)-Octadecatrienoyl-CoA + 2 Ferrocytochrome b5 + Oxygen + 2 H+ <=> (6Z,9Z,12Z,15Z)-Octadecatetraenoyl-CoA + 2 Ferricytochrome b5 + 2 H2O (R07933, EC 1.14.19.3). Catalysed by acyl-CoA 6-desaturase (Delta-6 desaturase): FADS2.
- Oleoyl-CoA => (6Z,9Z)-Octadecadienoyl-CoA. Oleoyl-CoA + 2 Ferrocytochrome b5 + Oxygen + 2 H+ <=> (6Z,9Z)-Octadecadienoyl-CoA + 2 Ferricytochrome b5 + 2 H2O (R12167, EC 1.14.19.3). Catalysed by acyl-CoA 6-desaturase (Delta-6 desaturase): FADS2.
- L-Palmitoylcarnitine => Palmitoyl-CoA. Palmitoyl-CoA + L-Carnitine <=> CoA + L-Palmitoylcarnitine (R01923, EC 2.3.1.21). Catalysed by carnitine O-palmitoyltransferase 1, liver isoform: CPT1A (114499316); carnitine O-palmitoyltransferase 2: CPT2 (114497429); carnitine O-palmitoyltransferase 1, muscle isoform: CPT1B (114513428); carnitine O-palmitoyltransferase 1, brain isoform: CPT1C (114511156).
- (9Z,12Z,15Z,18Z,21Z)-Tetracosapentaenoyl-CoA => (6Z,9Z,12Z,15Z,18Z,21Z)-Tetracosahexaenoyl-CoA. (9Z,12Z,15Z,18Z,21Z)-Tetracosapentaenoyl-CoA + 2 Ferrocytochrome b5 + Oxygen + 2 H+ <=> (6Z,9Z,12Z,15Z,18Z,21Z)-Tetracosahexaenoyl-CoA + 2 Ferricytochrome b5 + 2 H2O (R11110, EC 1.14.19.3). Catalysed by acyl-CoA 6-desaturase (Delta-6 desaturase): FADS2.
- (9Z,12Z,15Z,18Z)-Tetracosatetraenoyl-CoA => (6Z,9Z,12Z,15Z,18Z)-Tetracosapentaenoyl-CoA. (9Z,12Z,15Z,18Z)-Tetracosatetraenoyl-CoA + 2 Ferrocytochrome b5 + Oxygen + 2 H+ <=> (6Z,9Z,12Z,15Z,18Z)-Tetracosapentaenoyl-CoA + 2 Ferricytochrome b5 + 2 H2O (R11111, EC 1.14.19.3). Catalysed by acyl-CoA 6-desaturase (Delta-6 desaturase): FADS2.
- Icosenoyl-CoA => (8Z,11Z)-Icosadienoyl-CoA. Icosenoyl-CoA + 2 Ferrocytochrome b5 + Oxygen + 2 H+ <=> (8Z,11Z)-Icosadienoyl-CoA + 2 Ferricytochrome b5 + 2 H2O (R12168, EC 1.14.19.3). Catalysed by acyl-CoA 6-desaturase (Delta-6 desaturase): FADS2.
- (8Z,11Z)-Icosadienoyl-CoA => (5Z,8Z,11Z)-Icosatrienoyl-CoA. (8Z,11Z)-Icosadienoyl-CoA + 2 Ferrocytochrome b5 + Oxygen + 2 H+ <=> (5Z,8Z,11Z)-Icosatrienoyl-CoA + 2 Ferricytochrome b5 + 2 H2O (R12169, EC 1.14.19.44). Catalysed by acyl-CoA (8-3)-desaturase (Delta-5 desaturase): FADS1 (114499452).
- (11Z,14Z,17Z)-Icosatrienoyl-CoA => (8Z,11Z,14Z,17Z)-Icosatetraenoyl-CoA. (11Z,14Z,17Z)-Icosatrienoyl-CoA + 2 Ferrocytochrome b5 + Oxygen + 2 H+ <=> (8Z,11Z,14Z,17Z)-Icosatetraenoyl-CoA + 2 Ferricytochrome b5 + 2 H2O (R12170, EC 1.14.19.3). Catalysed by acyl-CoA 6-desaturase (Delta-6 desaturase): FADS2.
- (8Z,11Z,14Z,17Z)-Icosatetraenoyl-CoA => (5Z,8Z,11Z,14Z,17Z)-Icosapentaenoyl-CoA. (8Z,11Z,14Z,17Z)-Icosatetraenoyl-CoA + 2 Ferrocytochrome b5 + Oxygen + 2 H+ <=> (5Z,8Z,11Z,14Z,17Z)-Icosapentaenoyl-CoA + 2 Ferricytochrome b5 + 2 H2O (R11060, EC 1.14.19.44). Catalysed by acyl-CoA (8-3)-desaturase (Delta-5 desaturase): FADS1.
- (11Z,14Z)-Icosadienoyl-CoA => 8,11,14-Eicosatrienoyl-CoA. (11Z,14Z)-Icosadienoyl-CoA + 2 Ferrocytochrome b5 + Oxygen + 2 H+ <=> 8,11,14-Eicosatrienoyl-CoA + 2 Ferricytochrome b5 + 2 H2O (R12171, EC 1.14.19.3). Catalysed by acyl-CoA 6-desaturase (Delta-6 desaturase): FADS2.
- 8,11,14-Eicosatrienoyl-CoA => Arachidonyl-CoA. 8,11,14-Eicosatrienoyl-CoA + 2 Ferrocytochrome b5 + Oxygen + 2 H+ <=> Arachidonyl-CoA + 2 Ferricytochrome b5 + 2 H2O (R11059, EC 1.14.19.44). Catalysed by acyl-CoA (8-3)-desaturase (Delta-5 desaturase): FADS1.
- Malonate => Malonyl-CoA. ATP + Malonate + CoA <=> AMP + Diphosphate + Malonyl-CoA (R12300, EC 6.2.1.76, 6.2.1.-). Catalysed by malonyl-CoA/methylmalonyl-CoA synthetase: ACSF3 (114488330).

## Other genes on the map
- ELOVL2 (114497924): elongation of very long chain fatty acids protein 2 [K10205; EC 2.3.1.199]
- ELOVL5 (114494244): elongation of very long chain fatty acids protein 5 [K10244; EC 2.3.1.199]
- ELOVL1 (114497199): elongation of very long chain fatty acids protein 1 [K10247; EC 2.3.1.199]
- ELOVL3 (114497048): elongation of very long chain fatty acids protein 3 isoform X2 [K10248; EC 2.3.1.199]
- ELOVL4 (114495313): elongation of very long chain fatty acids protein 4 [K10249; EC 2.3.1.199]
- ELOVL7 (114498386): elongation of very long chain fatty acids protein 7 isoform X1 [K10250; EC 2.3.1.199]
- HSD17B8 (114495472): estradiol 17-beta-dehydrogenase 8 isoform X3 [K13370; EC 1.1.1.62, 1.1.1.239]

## Modules complete in this genome
- beta-Oxidation, acyl-CoA synthesis (M00086)
- Fatty acid elongation in endoplasmic reticulum (M00415)
- Fatty acid biosynthesis, initiation (M00082)
- Fatty acid biosynthesis, elongation (M00083)
- Fatty acid elongation in mitochondria (M00085)
- beta-Oxidation (M00087)
- beta-Oxidation, peroxisome, VLCFA (M00861)
- Fatty acid biosynthesis in mitochondria, animals (M00873)
